Phenylpropanoid biosynthesis in Helicobacter pylori HP260BFii
Subsystem of AGORA2 Helicobacter pylori HP260BFii, a genome-scale metabolic model of Helicobacter pylori HP260BFii, version 2.01. It holds 4 reactions and 2 genes.
Reactions are grouped by the subsystem they have in other AGORA2 strains.

1. Coniferyl aldehyde:NADP oxidoreductase
   Coniferaldehyde + H2O + NADP+ <-> Ferulate + 2 H+ + NADPH  (cytoplasm)
   Genes: HMPREF1451_RS09320 or WP_001954286.1

2. Coniferyl aldehyde:NAD oxidoreductase
   Coniferaldehyde + H2O + NAD+ <-> Ferulate + 2 H+ + NADH  (cytoplasm)
   Genes: WP_001954286.1 or HMPREF1451_RS09320

3. sinapoyl aldehyde:NADP oxidoreductase
   H2O + NADP+ + Sinapaldehyde <-> 2 H+ + NADPH + Sinapate  (cytoplasm)
   Genes: HMPREF1451_RS09320 or WP_001954286.1

4. sinapoyl aldehyde:NAD oxidoreductase
   H2O + NAD+ + Sinapaldehyde <-> 2 H+ + NADH + Sinapate  (cytoplasm)
   Genes: HMPREF1451_RS09320 or WP_001954286.1

Genes: HMPREF1451_RS09320, WP_001954286.1